. (ModelSEED/MicrobiomeNotebooks): Propanoate metabolism
Organism: Olsenella uli DSM 7084
6 reactions and 12 genes.
The model file names no subsystems; reactions are grouped by the subsystem or pathway that their identifiers have in BiGG, VMH, KEGG or MetaCyc, so a group may be only a fragment of its pathway.

- NAD + 1,2-Propanediol <-> NADH + H+ + L-Lactaldehyde in the cytosol. Propane-1,2-diol:NAD+ oxidoreductase (EC 1.1.1.77), encoded by JJBAFO_06005.
- NADPH + H+ + 2-Oxopropanal <-> NADP + Acetol in the cytosol. aldose reductase (methylglyoxal) (EC 1.1.1.-), encoded by JJBAFO_00750 or JJBAFO_01475.
- NADH + H+ + Propanal <-> NAD + Optal in the cytosol. Propane-1,3-diol:NAD+ 1-oxidoreductase (EC 1.1.1.1, 1.1.1.202), encoded by JJBAFO_00415 or JJBAFO_00605 or JJBAFO_02355 or JJBAFO_06610 or JJBAFO_09035.
- CoA + 2-Oxobutyrate + 2 Oxidizedferredoxin -> CO2 + H+ + Propionyl-CoA + 2 Reducedferredoxin in the cytosol. 2-oxobutanoate:ferredoxin 2-oxidoreductase (CoA-propanoylating) (EC 1.2.7.1, 1.2.7.2), encoded by JJBAFO_01465.
- Phosphate + Propionyl-CoA <-> CoA + Propionyl phosphate in the cytosol. propanoyl-CoA:phosphate propanoyltransferase (EC 2.3.1.-, 2.3.1.222, 2.3.1.8), encoded by JJBAFO_01330 or JJBAFO_07945 or JJBAFO_08910.
- NH3 + 2-Oxobutyrate -> 1-Aminocyclopropane-1-carboxylate + H2O in the cytosol. 1-aminocyclopropane-1-carboxylate aminohydrolase (isomerizing) (EC 3.5.99.7, 4.1.99.4-), no gene assigned.

Genes: JJBAFO_01330, JJBAFO_07945, JJBAFO_08910, JJBAFO_06005, JJBAFO_00750, JJBAFO_01475, JJBAFO_00415, JJBAFO_00605, JJBAFO_02355, JJBAFO_06610, JJBAFO_09035, JJBAFO_01465